One subsystem of CACIA_model_kbase (C-CoMP-STC/GEM-utilities), a genome-scale metabolic model of an organism or community that the file does not name: 3 reactions and 7 genes.
The model file names no subsystems; reactions are grouped by the subsystem or pathway that their identifiers have in BiGG, VMH, KEGG or MetaCyc, so a group may be only a fragment of its pathway.

- ATP + 1-deoxy-D-xylulose5-phosphate + L-Tyrosine + L-Cysteine <-> 4-Hydroxy-benzylalcohol + AMP + 4-Methyl-5--2-phosphoethyl-thiazole + L-Alanine + H2O + CO2 + PPi in the cytosol. thiazole phosphate synthesis, encoded by kb|g.220339.CDS.224 and kb|g.220339.CDS.409 and kb|g.220339.CDS.1969 and kb|g.220339.CDS.3212 and kb|g.220339.CDS.329. Rhea 26298; MetaNetX MNXR104858.
- H+ + 2-C-methyl-D-erythritol2-4-cyclodiphosphate + NADH <-> H2O + NAD + 1-Hydroxy-2-methyl-2-butenyl 4-diphosphate in the cytosol. MECDPDH, encoded by kb|g.220339.CDS.3094. MetaNetX MNXR101448.
- 2-Demethylmenaquinone 8 + S-Adenosyl-L-methionine <-> H+ + S-Adenosyl-homocysteine + Menaquinone 8 in the cytosol. S-adenosylmethione:2-demethylmenaquinone methyltransferase, encoded by kb|g.220339.CDS.2528. MetaNetX MNXR95823.

Genes: kb|g.220339.CDS.224, kb|g.220339.CDS.409, kb|g.220339.CDS.1969, kb|g.220339.CDS.3212, kb|g.220339.CDS.329, kb|g.220339.CDS.3094, kb|g.220339.CDS.2528

Subsystem: Cofactor and Prosthetic Group Biosynthesis